# Cardiolipin Biosynthesis CL(22:6(4Z,7Z,10Z,13Z,16Z,19Z)/22:5(7Z,10Z,13Z,16Z,19Z)/18:4(6Z,9Z,12Z,15Z)/18:4(6Z,9Z,12Z,15Z)) (SMP0342495)

Organism: Mus musculus
Category: Metabolite Pathway / Metabolic

## Description
Cardiolipin (CL) is an important component of the inner mitochondrial membrane where it constitutes about 20% of the total lipid composition. It is essential for the optimal function of numerous enzymes that are involved in mitochondrial energy metabolism (Wikipedia). Cardiolipin biosynthesis occurs mainly in the mitochondria, but there also exists an alternative synthesis route for CDP-diacylglycerol that takes place in the endoplasmic reticulum. This second route may supplement this pathway. All membrane-localized enzymes are coloured dark green in the image. First, dihydroxyacetone phosphate (or glycerone phosphate) from glycolysis is used by the cytosolic enzyme glycerol-3-phosphate dehydrogenase [NAD(+)] to synthesize sn-glycerol 3-phosphate. Second, the mitochondrial outer membrane enzyme glycerol-3-phosphate acyltransferase esterifies an acyl-group to the sn-1 position of sn-glycerol 3-phosphate to form 1-acyl-sn-glycerol 3-phosphate (lysophosphatidic acid or LPA). Third, the enzyme 1-acyl-sn-glycerol-3-phosphate acyltransferase converts LPA into phosphatidic acid (PA or 1,2-diacyl-sn-glycerol 3-phosphate) by esterifying an acyl-group to the sn-2 position of the glycerol backbone. PA is then transferred to the inner mitochondrial membrane to continue cardiolipin synthesis. Fourth, magnesium-dependent phosphatidate cytidylyltransferase catalyzes the conversion of PA into CDP-diacylglycerol. Fifth, CDP-diacylglycerol--glycerol-3-phosphate 3-phosphatidyltransferase synthesizes phosphatidylglycerophosphate (PGP). Sixth, phosphatidylglycerophosphatase and protein-tyrosine phosphatase dephosphorylates PGP to form phosphatidylglycerol (PG). Last, cardiolipin synthase catalyzes the synthesis of cardiolipin by transferring a phosphatidyl group from a second CDP-diacylglycerol to PG. It requires a divalent metal cation cofactor.

## Reactions among these elements
1. Dihydroxyacetone phosphate + NADH => Glycerol 3-phosphate + NAD; catalysed by Glycerol-3-phosphate dehydrogenase [NAD(+)], cytoplasmic (Gpd1)
2. Docosahexaenoyl-CoA + Glycerol 3-phosphate => Coenzyme A + LysoPA(22:6(4Z,7Z,10Z,13Z,16Z,19Z)/0:0); catalysed by Glycerol-3-phosphate acyltransferase (Gpam)
3. LysoPA(22:6(4Z,7Z,10Z,13Z,16Z,19Z)/0:0) + Clupanodonoyl-CoA => PA(22:6(4Z,7Z,10Z,13Z,16Z,19Z)/22:5(7Z,10Z,13Z,16Z,19Z)) + Coenzyme A; catalysed by 1-Acyl-sn-glycerol-3-phosphate acyltransferase epsilon (Agpat5)
4. Cytidine triphosphate + PA(22:6(4Z,7Z,10Z,13Z,16Z,19Z)/22:5(7Z,10Z,13Z,16Z,19Z)) => Pyrophosphate + CDP-DG(22:6(4Z,7Z,10Z,13Z,16Z,19Z)/22:5(7Z,10Z,13Z,16Z,19Z)); catalysed by Phosphatidate cytidylyltransferase 2 (Cds2)
5. CDP-DG(22:6(4Z,7Z,10Z,13Z,16Z,19Z)/22:5(7Z,10Z,13Z,16Z,19Z)) + Glycerol 3-phosphate => PGP(22:6(4Z,7Z,10Z,13Z,16Z,19Z)/22:5(7Z,10Z,13Z,16Z,19Z)) + Cytidine monophosphate; catalysed by CDP-diacylglycerol--glycerol-3-phosphate 3-phosphatidyltransferase, mitochondrial (Pgs1)

## Proteins
Glycerol-3-phosphate dehydrogenase [NAD(+)], cytoplasmic (Gpd1, P13707); Glycerol-3-phosphate dehydrogenase [NAD(+)], cytoplasmic (Gpd1, Q5DTS5); 1-Acyl-sn-glycerol-3-phosphate acyltransferase epsilon (Agpat5, Q9D1E8); 1-acyl-sn-glycerol-3-phosphate acyltransferase epsilon (Agpat5, Q8CGN6); Phosphatidate cytidylyltransferase 2 (Cds2, Q99L43); Phosphatidate cytidylyltransferase 2 (Cds2, Q6NSU1); CDP-diacylglycerol--glycerol-3-phosphate 3-phosphatidyltransferase, mitochondrial (Pgs1, Q8BHF7); CDP-diacylglycerol--glycerol-3-phosphate 3-phosphatidyltransferase, mitochondrial (Pgs1, Q8R4R7); Phosphatidylglycerophosphatase and protein-tyrosine phosphatase 1 (Ptpmt1, Q66GT5); Phosphatidylglycerophosphatase and protein-tyrosine phosphatase 1 (Ptpmt1, Q9D622); Glycerol-3-phosphate acyltransferase; Cardiolipin synthase

## Genes in the diagram
Gpam, Crls1

## Metabolites
CDP-DG(22:6(4Z,7Z,10Z,13Z,16Z,19Z)/22:5(7Z,10Z,13Z,16Z,19Z)); Clupanodonoyl-CoA; Coenzyme A; Cytidine monophosphate; Cytidine triphosphate; Dihydroxyacetone phosphate; Docosahexaenoyl-CoA; Glycerol 3-phosphate; Hydrogen Ion; LysoPA(22:6(4Z,7Z,10Z,13Z,16Z,19Z)/0:0); NAD; NADH; PA(22:6(4Z,7Z,10Z,13Z,16Z,19Z)/22:5(7Z,10Z,13Z,16Z,19Z)); PG(16:0/16:0); PGP(22:6(4Z,7Z,10Z,13Z,16Z,19Z)/22:5(7Z,10Z,13Z,16Z,19Z)); Phosphate; Pyrophosphate; Water

## References
PMID 3027100, PMID 3755721, PMID 3015943, PMID 1721057, PMID 16682971, PMID 16141072